Microbial metabolism in diverse environments - Mariprofundus aestuarium
KEGG pathway maes01120
Organism: Mariprofundus aestuarium (Prokaryotes > Bacteria > other Pseudomonadota > Mariprofundus)
Genes are placed on KEGG's reference pathway by orthology. The organism may not use every step.
Class: Pathway map

[Reductive pentose phosphate cycle (Calvin cycle) (module M00165, complete in this genome)]
(1) CO2 + D-Ribulose 1,5-bisphosphate <=> 3-Phospho-D-glycerate. D-Ribulose 1,5-bisphosphate + CO2 + H2O <=> 2 3-Phospho-D-glycerate (R00024, EC 4.1.1.39). Catalysed by ribulose-bisphosphate carboxylase large chain: Ga0123461_1518.
(2) 3-Phospho-D-glycerate <=> 3-Phospho-D-glyceroyl phosphate. ATP + 3-Phospho-D-glycerate <=> ADP + 3-Phospho-D-glyceroyl phosphate (R01512, EC 2.7.2.3). Catalysed by phosphoglycerate kinase: Ga0123461_1613.
(3) 3-Phospho-D-glyceroyl phosphate <=> D-Glyceraldehyde 3-phosphate. D-Glyceraldehyde 3-phosphate + Orthophosphate + NAD+ <=> 3-Phospho-D-glyceroyl phosphate + NADH + H+ (R01061, EC 1.2.1.12). Catalysed by glyceraldehyde 3-phosphate dehydrogenase (phosphorylating): Ga0123461_1612.
(4) D-Glyceraldehyde 3-phosphate <=> Glycerone phosphate (R01015, EC 5.3.1.1). Catalysed by triosephosphate isomerase (TIM): Ga0123461_0018.
(5) D-Glyceraldehyde 3-phosphate + Glycerone phosphate <=> D-Fructose 1,6-bisphosphate. D-Fructose 1,6-bisphosphate <=> Glycerone phosphate + D-Glyceraldehyde 3-phosphate (R01068, EC 4.1.2.13). Catalysed by fructose-bisphosphate aldolase, class II: Ga0123461_1615.
(6) D-Fructose 1,6-bisphosphate <=> D-Fructose 6-phosphate. D-Fructose 1,6-bisphosphate + H2O <=> D-Fructose 6-phosphate + Orthophosphate (R00762, EC 3.1.3.11). Catalysed by fructose-1,6-bisphosphatase II: Ga0123461_1610; fructose-1,6-bisphosphatase I: Ga0123461_0432.
(7) D-Fructose 6-phosphate + D-Glyceraldehyde 3-phosphate <=> D-Erythrose 4-phosphate + D-Xylulose 5-phosphate (R01067, EC 2.2.1.1). Catalysed by transketolase: Ga0123461_1611.
(8) D-Erythrose 4-phosphate + Glycerone phosphate <=> Sedoheptulose 1,7-bisphosphate. Sedoheptulose 1,7-bisphosphate <=> Glycerone phosphate + D-Erythrose 4-phosphate (R01829, EC 4.1.2.13). Catalysed by fructose-bisphosphate aldolase, class II: Ga0123461_1615.
(9) From the product of step 7: D-Erythrose 4-phosphate + D-Fructose 6-phosphate <=> Sedoheptulose 7-phosphate + D-Glyceraldehyde 3-phosphate. Sedoheptulose 7-phosphate + D-Glyceraldehyde 3-phosphate <=> D-Erythrose 4-phosphate + D-Fructose 6-phosphate (R08575, EC 2.2.1.2). Catalysed by transaldolase: Ga0123461_2003.
(10) From the product of step 8: Sedoheptulose 1,7-bisphosphate <=> Sedoheptulose 7-phosphate. Reaction R01845. No gene is listed for this step.
(11) Sedoheptulose 7-phosphate + D-Glyceraldehyde 3-phosphate <=> D-Ribose 5-phosphate + D-Xylulose 5-phosphate (R01641, EC 2.2.1.1). Catalysed by transketolase: Ga0123461_1611.
(12) D-Ribose 5-phosphate <=> D-Ribulose 5-phosphate (R01056, EC 5.3.1.6). Catalysed by ribose 5-phosphate isomerase A: Ga0123461_0761.
(13) From the product of step 11: D-Xylulose 5-phosphate <=> D-Ribulose 5-phosphate. D-Ribulose 5-phosphate <=> D-Xylulose 5-phosphate (R01529, EC 5.1.3.1). Catalysed by ribulose-phosphate 3-epimerase: Ga0123461_0965.
(14) D-Ribulose 5-phosphate <=> D-Ribulose 1,5-bisphosphate. ATP + D-Ribulose 5-phosphate <=> ADP + D-Ribulose 1,5-bisphosphate (R01523, EC 2.7.1.19). Catalysed by phosphoribulokinase: Ga0123461_2481.

[Pentose phosphate pathway (Pentose phosphate cycle) (module M00004, complete in this genome)]
(1) beta-D-Glucose 6-phosphate <=> D-Glucono-1,5-lactone 6-phosphate. beta-D-Glucose 6-phosphate + NADP+ <=> D-Glucono-1,5-lactone 6-phosphate + NADPH + H+ (R02736, EC 1.1.1.363, 1.1.1.49). Catalysed by glucose-6-phosphate 1-dehydrogenase: Ga0123461_2001. Alternatively: beta-D-Glucose 6-phosphate + NAD+ <=> D-Glucono-1,5-lactone 6-phosphate + NADH + H+ (R10907, EC 1.1.1.363). Catalysed by glucose-6-phosphate 1-dehydrogenase: Ga0123461_2001.
(2) D-Glucono-1,5-lactone 6-phosphate <=> 6-Phospho-D-gluconate. D-Glucono-1,5-lactone 6-phosphate + H2O <=> 6-Phospho-D-gluconate (R02035, EC 3.1.1.31). Catalysed by 6-phosphogluconolactonase: Ga0123461_2002.
(3) 6-Phospho-D-gluconate <=> D-Ribulose 5-phosphate. 6-Phospho-D-gluconate + NADP+ <=> D-Ribulose 5-phosphate + CO2 + NADPH + H+ (R01528, EC 1.1.1.44). Catalysed by 6-phosphogluconate dehydrogenase: Ga0123461_2000. Alternatively: 6-Phospho-D-gluconate + NAD+ <=> D-Ribulose 5-phosphate + CO2 + NADH + H+ (R10221, EC 1.1.1.343). Catalysed by 6-phosphogluconate dehydrogenase: Ga0123461_2000.
(4) D-Ribulose 5-phosphate <=> D-Xylulose 5-phosphate. Reaction R01529 (Ga0123461_0965), as in step 13 of module M00165.
(5) From the product of step 3: D-Ribulose 5-phosphate <=> D-Ribose 5-phosphate. Reaction R01056 (Ga0123461_0761), as in step 12 of module M00165.
(6) D-Ribose 5-phosphate + D-Xylulose 5-phosphate <=> Sedoheptulose 7-phosphate + D-Glyceraldehyde 3-phosphate. Reaction R01641 (Ga0123461_1611), as in step 11 of module M00165.
(7) Sedoheptulose 7-phosphate + D-Glyceraldehyde 3-phosphate <=> D-Erythrose 4-phosphate + D-Fructose 6-phosphate. Reaction R08575 (Ga0123461_2003), as in step 9 of module M00165.
(8) D-Erythrose 4-phosphate + D-Xylulose 5-phosphate <=> D-Fructose 6-phosphate + D-Glyceraldehyde 3-phosphate. Reaction R01067 (Ga0123461_1611), as in step 7 of module M00165.
(9) D-Fructose 6-phosphate <=> alpha-D-Glucose 6-phosphate. alpha-D-Glucose 6-phosphate <=> D-Fructose 6-phosphate (R13199, EC 5.3.1.9). Catalysed by glucose-6-phosphate isomerase: Ga0123461_1598.
(10) alpha-D-Glucose 6-phosphate <=> beta-D-Glucose 6-phosphate (R02739, EC 5.1.3.15, 5.3.1.9). Catalysed by glucose-6-phosphate 1-epimerase: Ga0123461_1123; glucose-6-phosphate isomerase: Ga0123461_1598.

[Phosphate acetyltransferase-acetate kinase pathway, acetyl-CoA => acetate (module M00579, complete in this genome)]
(1) Acetyl-CoA <=> Acetyl phosphate. Acetyl-CoA + Orthophosphate <=> CoA + Acetyl phosphate (R00230, EC 2.3.1.8). Catalysed by phosphate acetyltransferase: Ga0123461_0632.
(2) Acetyl phosphate <=> Acetate. ATP + Acetate <=> ADP + Acetyl phosphate (R00315, EC 2.7.2.1). Catalysed by acetate kinase: Ga0123461_0631.

[CAM (Crassulacean acid metabolism), light (module M00169, complete in this genome)]
(1) (S)-Malate <=> Pyruvate + CO2. (S)-Malate + NADP+ <=> Pyruvate + CO2 + NADPH + H+ (R00216, EC 1.1.1.40). Catalysed by malate dehydrogenase (oxaloacetate-decarboxylating)(NADP+): Ga0123461_0922, Ga0123461_2111.
(2) Pyruvate <=> Phosphoenolpyruvate. ATP + Pyruvate + Orthophosphate <=> AMP + Phosphoenolpyruvate + Diphosphate (R00206, EC 2.7.9.1). Catalysed by pyruvate, orthophosphate dikinase: Ga0123461_1515.

[Reductive citrate cycle (Arnon-Buchanan cycle) (module M00173, partly present)]
(1) Acetyl-CoA <=> Pyruvate. 2 Reduced ferredoxin + Acetyl-CoA + CO2 + 2 H+ <=> 2 Oxidized ferredoxin + Pyruvate + CoA (R01196, EC 1.2.7.1, 1.2.7.11). Catalysed by pyruvate ferredoxin oxidoreductase alpha subunit: Ga0123461_0685; pyruvate ferredoxin oxidoreductase beta subunit: Ga0123461_0684; pyruvate ferredoxin oxidoreductase gamma subunit: Ga0123461_0686; 2-oxoglutarate/2-oxoacid ferredoxin oxidoreductase subunit alpha: Ga0123461_1034; 2-oxoglutarate/2-oxoacid ferredoxin oxidoreductase subunit beta: Ga0123461_1033; pyruvate-ferredoxin/flavodoxin oxidoreductase: Ga0123461_1565, Ga0123461_2206. Alternatively: Pyruvate + CoA + Oxidized flavodoxin <=> Acetyl-CoA + CO2 + Reduced flavodoxin (R10866, EC 1.2.8.1). Catalysed by pyruvate-ferredoxin/flavodoxin oxidoreductase: Ga0123461_1565, Ga0123461_2206.
(2) Pyruvate <=> Phosphoenolpyruvate. ATP + Pyruvate + H2O <=> AMP + Phosphoenolpyruvate + Orthophosphate (R00199, EC 2.7.9.2). Catalysed by pyruvate, water dikinase: Ga0123461_0877. Alternatively: Reaction R00206 (Ga0123461_1515), as in step 2 of module M00169.
(3) Phosphoenolpyruvate <=> Oxaloacetate. Reaction R00345. No gene is listed for this step.
- Alternative to steps 2-3: Pyruvate <=> Oxaloacetate. ATP + Pyruvate + HCO3- <=> ADP + Orthophosphate + Oxaloacetate (R00344, EC 6.4.1.1). Catalysed by pyruvate carboxylase subunit A: Ga0123461_0807; pyruvate carboxylase subunit B: Ga0123461_0806.
(4) Oxaloacetate <=> (S)-Malate. (S)-Malate + NAD+ <=> Oxaloacetate + NADH + H+ (R00342, EC 1.1.1.37). Catalysed by malate dehydrogenase: Ga0123461_1447.
(5) (S)-Malate <=> Fumarate. (S)-Malate <=> Fumarate + H2O (R01082, EC 4.2.1.2). Catalysed by fumarate hydratase, class II: Ga0123461_1538.
(6) Fumarate <=> Succinate. Quinone + Succinate <=> Hydroquinone + Fumarate (R02164, EC 1.3.5.1). Catalysed by succinate dehydrogenase flavoprotein subunit: Ga0123461_0961; succinate dehydrogenase iron-sulfur subunit: Ga0123461_0962; succinate dehydrogenase cytochrome b subunit: Ga0123461_0959; succinate dehydrogenase membrane anchor subunit: Ga0123461_0960.
(7) Succinate <=> Succinyl-CoA. ATP + Succinate + CoA <=> ADP + Orthophosphate + Succinyl-CoA (R00405, EC 6.2.1.5). Catalysed by succinyl-CoA synthetase alpha subunit: Ga0123461_1445; succinyl-CoA synthetase beta subunit: Ga0123461_1446.
(8) Succinyl-CoA <=> 2-Oxoglutarate. 2 Reduced ferredoxin + Succinyl-CoA + CO2 + 2 H+ <=> 2 Oxidized ferredoxin + 2-Oxoglutarate + CoA (R01197, EC 1.2.7.11, 1.2.7.3). Catalysed by 2-oxoglutarate/2-oxoacid ferredoxin oxidoreductase subunit alpha: Ga0123461_1034; 2-oxoglutarate/2-oxoacid ferredoxin oxidoreductase subunit beta: Ga0123461_1033.
(9) 2-Oxoglutarate <=> Isocitrate. Isocitrate + NADP+ <=> 2-Oxoglutarate + CO2 + NADPH + H+ (R00267, EC 1.1.1.42). Catalysed by isocitrate dehydrogenase: Ga0123461_1223, Ga0123461_1433.
(10) Isocitrate <=> cis-Aconitate. Isocitrate <=> cis-Aconitate + H2O (R01900, EC 4.2.1.3). Catalysed by aconitate hydratase: Ga0123461_1665.
(11) cis-Aconitate <=> Citrate. Citrate <=> cis-Aconitate + H2O (R01325, EC 4.2.1.3). Catalysed by aconitate hydratase: Ga0123461_1665.
(12) Citrate <=> (3S)-Citryl-CoA. Reaction R01322. No gene is listed for this step.
(13) (3S)-Citryl-CoA <=> Oxaloacetate + Acetyl-CoA. Reaction R00354. No gene is listed for this step.

[Assimilatory sulfate reduction, sulfate => H2S (module M00176, partly present)]
(1) Sulfate <=> Adenylyl sulfate. ATP + Sulfate <=> Diphosphate + Adenylyl sulfate (R00529, EC 2.7.7.4). Catalysed by sulfate adenylyltransferase subunit 1: Ga0123461_2030; sulfate adenylyltransferase subunit 2: Ga0123461_2031.
(2) Adenylyl sulfate <=> 3'-Phosphoadenylyl sulfate. ATP + Adenylyl sulfate <=> ADP + 3'-Phosphoadenylyl sulfate (R00509, EC 2.7.1.25). Catalysed by adenylylsulfate kinase: Ga0123461_1228.
(3) 3'-Phosphoadenylyl sulfate <=> Sulfite. Thioredoxin + 3'-Phosphoadenylyl sulfate <=> Thioredoxin disulfide + Sulfite + Adenosine 3',5'-bisphosphate (R02021, EC 1.8.4.8). Catalysed by phosphoadenosine phosphosulfate reductase: Ga0123461_2032.
(4) Sulfite <=> Hydrogen sulfide. Reaction R00858 or R00859. No gene is listed for this step.

[Further reactions]
- Acetyl-CoA <=> Malonyl-CoA. ATP + Acetyl-CoA + HCO3- <=> ADP + Orthophosphate + Malonyl-CoA (R00742, EC 6.4.1.2). Catalysed by acetyl-CoA carboxylase, biotin carboxylase subunit: Ga0123461_1413; acetyl-CoA carboxylase carboxyl transferase subunit alpha: Ga0123461_2163; acetyl-CoA carboxylase carboxyl transferase subunit beta: Ga0123461_2442; acetyl-CoA carboxylase biotin carboxyl carrier protein: Ga0123461_1412.
- 3-Hydroxypropionyl-CoA <=> Propenoyl-CoA. 3-Hydroxypropionyl-CoA <=> Propenoyl-CoA + H2O (R03045, EC 4.2.1.17). Catalysed by 3-hydroxyacyl-CoA dehydrogenase / enoyl-CoA hydratase / 3-hydroxybutyryl-CoA epimerase: Ga0123461_1721.
- Crotonoyl-CoA <=> (S)-3-Hydroxybutanoyl-CoA. (S)-3-Hydroxybutanoyl-CoA <=> Crotonoyl-CoA + H2O (R03026, EC 4.2.1.17). Catalysed by 3-hydroxyacyl-CoA dehydrogenase / enoyl-CoA hydratase / 3-hydroxybutyryl-CoA epimerase: Ga0123461_1721.
- (S)-3-Hydroxybutanoyl-CoA <=> Acetoacetyl-CoA. (S)-3-Hydroxybutanoyl-CoA + NAD+ <=> Acetoacetyl-CoA + NADH + H+ (R01975, EC 1.1.1.35). Catalysed by 3-hydroxyacyl-CoA dehydrogenase / enoyl-CoA hydratase / 3-hydroxybutyryl-CoA epimerase: Ga0123461_1721.
- Acetoacetyl-CoA <=> Acetyl-CoA. 2 Acetyl-CoA <=> CoA + Acetoacetyl-CoA (R00238, EC 2.3.1.16, 2.3.1.9). Catalysed by acetyl-CoA C-acetyltransferase: Ga0123461_1722.
- Oxaloacetate + Acetyl-CoA <=> Citrate. Citrate + CoA <=> Acetyl-CoA + H2O + Oxaloacetate (R00351, EC 2.3.3.1, 2.3.3.5). Catalysed by citrate synthase: Ga0123461_2119, Ga0123461_2260.
- Isocitrate <=> Oxalosuccinate. Isocitrate + NADP+ <=> Oxalosuccinate + NADPH + H+ (R01899, EC 1.1.1.42). Catalysed by isocitrate dehydrogenase: Ga0123461_1223, Ga0123461_1433.
- Oxalosuccinate <=> 2-Oxoglutarate. Oxalosuccinate <=> 2-Oxoglutarate + CO2 (R00268, EC 1.1.1.42). Catalysed by isocitrate dehydrogenase: Ga0123461_1223, Ga0123461_1433.
- 2-Oxoglutarate <=> L-Glutamate. L-Glutamate + NADP+ + H2O <=> 2-Oxoglutarate + Ammonia + NADPH + H+ (R00248, EC 1.4.1.13, 1.4.1.3). Catalysed by glutamate dehydrogenase (NAD(P)+): Ga0123461_0687; glutamate synthase (NADPH) large chain: Ga0123461_1343; glutamate synthase (NADPH) small chain: Ga0123461_1344.
- Glycine <=> L-Serine. 5,10-Methylenetetrahydrofolate + Glycine + H2O <=> Tetrahydrofolate + L-Serine (R00945, EC 2.1.2.1). Catalysed by glycine hydroxymethyltransferase: Ga0123461_1016.
- 2-Phospho-D-glycerate <=> Phosphoenolpyruvate. 2-Phospho-D-glycerate <=> Phosphoenolpyruvate + H2O (R00658, EC 4.2.1.11). Catalysed by enolase 1/2/3: Ga0123461_1978.
- trans-Cinnamate <=> cis-3-(3-Carboxyethenyl)-3,5-cyclohexadiene-1,2-diol. trans-Cinnamate + Oxygen + NADH + H+ <=> cis-3-(3-Carboxyethenyl)-3,5-cyclohexadiene-1,2-diol + NAD+ (R06783, EC 1.14.12.19). Catalysed by 3-phenylpropionate/trans-cinnamate dioxygenase ferredoxin component: Ga0123461_0086.
- 5-Carboxy-2-pentenoyl-CoA <=> (3S)-3-Hydroxyadipyl-CoA. 5-Carboxy-2-pentenoyl-CoA + H2O <=> (3S)-3-Hydroxyadipyl-CoA (R06942, EC 4.2.1.17). Catalysed by 3-hydroxyacyl-CoA dehydrogenase / enoyl-CoA hydratase / 3-hydroxybutyryl-CoA epimerase: Ga0123461_1721.
- (3S)-3-Hydroxyadipyl-CoA <=> 3-Oxoadipyl-CoA. (3S)-3-Hydroxyadipyl-CoA + NAD+ <=> 3-Oxoadipyl-CoA + NADH + H+ (R06941, EC 1.1.1.157, 1.1.1.35). Catalysed by 3-hydroxybutyryl-CoA dehydrogenase: Ga0123461_1877; 3-hydroxyacyl-CoA dehydrogenase / enoyl-CoA hydratase / 3-hydroxybutyryl-CoA epimerase: Ga0123461_1721.
- 3-Oxoadipyl-CoA <=> Succinyl-CoA. Succinyl-CoA + Acetyl-CoA <=> CoA + 3-Oxoadipyl-CoA (R00829, EC 2.3.1.16). Catalysed by acetyl-CoA acyltransferase: Ga0123461_1722.
- Acetate <=> Acetyl-CoA. ATP + Acetate + CoA <=> AMP + Diphosphate + Acetyl-CoA (R00235, EC 6.2.1.1). Catalysed by acetyl-CoA synthetase: Ga0123461_2364.
- 10-Formyltetrahydrofolate <=> 5,10-Methenyltetrahydrofolate. 5,10-Methenyltetrahydrofolate + H2O <=> 10-Formyltetrahydrofolate + H+ (R01655, EC 3.5.4.9). Catalysed by methylenetetrahydrofolate dehydrogenase (NADP+) / methenyltetrahydrofolate cyclohydrolase: Ga0123461_2391.
- 5,10-Methenyltetrahydrofolate <=> 5,10-Methylenetetrahydrofolate. 5,10-Methylenetetrahydrofolate + NADP+ <=> 5,10-Methenyltetrahydrofolate + NADPH (R01220, EC 1.5.1.5). Catalysed by methylenetetrahydrofolate dehydrogenase (NADP+) / methenyltetrahydrofolate cyclohydrolase: Ga0123461_2391.
- 5,10-Methylenetetrahydrofolate <=> 5-Methyltetrahydrofolate. 5-Methyltetrahydrofolate + NAD+ <=> 5,10-Methylenetetrahydrofolate + NADH + H+ (R07168, EC 1.5.1.54). Catalysed by methylenetetrahydrofolate reductase (NADH): Ga0123461_2241.
- (2R)-3-Sulfolactate <=> 3-Sulfopyruvate. (2R)-3-Sulfolactate + NAD+ <=> 3-Sulfopyruvate + NADH + H+ (R07136, EC 1.1.1.37). Catalysed by malate dehydrogenase: Ga0123461_1447.
- L-Aspartate <=> 4-Phospho-L-aspartate. ATP + L-Aspartate <=> ADP + 4-Phospho-L-aspartate (R00480, EC 2.7.2.4). Catalysed by aspartate kinase: Ga0123461_2090.
- 4-Phospho-L-aspartate <=> L-Aspartate 4-semialdehyde. L-Aspartate 4-semialdehyde + Orthophosphate + NADP+ <=> 4-Phospho-L-aspartate + NADPH + H+ (R02291, EC 1.2.1.11). Catalysed by aspartate-semialdehyde dehydrogenase: Ga0123461_1019.
- Methylamine <=> 2-(Methylthio)ethanesulfonate. Methylamine + Coenzyme M <=> Ammonia + 2-(Methylthio)ethanesulfonate (R09998, EC 2.1.1.247, 2.1.1.248). Catalysed by monomethylamine corrinoid protein: Ga0123461_1078.
- Trimethylamine <=> 2-(Methylthio)ethanesulfonate. Trimethylamine + Coenzyme M <=> 2-(Methylthio)ethanesulfonate + Dimethylamine (R09124, EC 2.1.1.247, 2.1.1.250). Catalysed by trimethylamine corrinoid protein: Ga0123461_0221.
- D-Fructose 6-phosphate <=> D-Fructose 1,6-bisphosphate. ATP + D-Fructose 6-phosphate <=> ADP + D-Fructose 1,6-bisphosphate (R00756, EC 2.7.1.11). Catalysed by ATP-dependent phosphofructokinase / diphosphate-dependent phosphofructokinase: Ga0123461_1608.
- (Z)-But-2-ene-1,2,3-tricarboxylate <=> (2S,3R)-3-Hydroxybutane-1,2,3-tricarboxylate. (2S,3R)-3-Hydroxybutane-1,2,3-tricarboxylate <=> (Z)-But-2-ene-1,2,3-tricarboxylate + H2O (R04425, EC 4.2.1.99). Catalysed by aconitate hydratase A / 2-methylisocitrate dehydratase: Ga0123461_1665.
- Pyruvate <=> Phosphoenolpyruvate. ATP + Pyruvate <=> ADP + Phosphoenolpyruvate (R00200, EC 2.7.1.40). Catalysed by pyruvate kinase: Ga0123461_1614.
- Pyruvate <=> Acetyl-CoA. Pyruvate + CoA + NAD+ <=> Acetyl-CoA + CO2 + NADH + H+ (R00209, EC 1.2.1.104). Catalysed by pyruvate dehydrogenase E1 component subunit alpha: Ga0123461_2213; pyruvate dehydrogenase E1 component subunit beta: Ga0123461_2212; dihydrolipoyl dehydrogenase: Ga0123461_2210; pyruvate dehydrogenase E2 component (dihydrolipoyllysine-residue acetyltransferase): Ga0123461_2211.
- Pyruvate <=> Acetyl-CoA. Acetyl-CoA + Formate <=> CoA + Pyruvate (R00212, EC 2.3.1.54). Catalysed by formate C-acetyltransferase: Ga0123461_1182.
- (S)-3-Hydroxybutanoyl-CoA <=> Acetoacetyl-CoA. (S)-3-Hydroxybutanoyl-CoA + NADP+ <=> Acetoacetyl-CoA + NADPH + H+ (R01976, EC 1.1.1.157). Catalysed by 3-hydroxybutyryl-CoA dehydrogenase: Ga0123461_1877.
- L-Glutamate <=> L-Glutamine. 2 L-Glutamate + NADP+ <=> L-Glutamine + 2-Oxoglutarate + NADPH + H+ (R00114, EC 1.4.1.13). Catalysed by glutamate synthase (NADPH) large chain: Ga0123461_1343; glutamate synthase (NADPH) small chain: Ga0123461_1344.
- L-Glutamate <=> 2-Oxoglutarate. L-Glutamate + NAD+ + H2O <=> 2-Oxoglutarate + Ammonia + NADH + H+ (R00243, EC 1.4.1.2, 1.4.1.3). Catalysed by glutamate dehydrogenase (NAD(P)+): Ga0123461_0687; glutamate dehydrogenase: Ga0123461_0314.
- 2-Oxoglutarate <=> Succinyl-CoA. 2-Oxoglutarate + CoA + NAD+ <=> Succinyl-CoA + CO2 + NADH + H+ (R08549, EC 1.2.1.105). Catalysed by 2-oxoglutarate dehydrogenase E1 component: Ga0123461_1818; dihydrolipoyl dehydrogenase: Ga0123461_2210; 2-oxoglutarate dehydrogenase E2 component (dihydrolipoamide succinyltransferase): Ga0123461_1817.
- L-Glutamate <=> L-Glutamyl-tRNA(Glu). tRNA(Glu) + L-Glutamate + ATP <=> L-Glutamyl-tRNA(Glu) + Diphosphate + AMP (R05578, EC 6.1.1.17). Catalysed by glutamyl-tRNA synthetase: Ga0123461_0302, Ga0123461_1976.
- L-Glutamyl-tRNA(Glu) <=> (S)-4-Amino-5-oxopentanoate. L-Glutamyl-tRNA(Glu) + NADPH + H+ <=> (S)-4-Amino-5-oxopentanoate + tRNA(Glu) + NADP+ (R04109, EC 1.2.1.70). Catalysed by glutamyl-tRNA reductase: Ga0123461_2114.
- (S)-4-Amino-5-oxopentanoate <=> 5-Aminolevulinate. 5-Aminolevulinate <=> (S)-4-Amino-5-oxopentanoate (R02272, EC 5.4.3.8). Catalysed by glutamate-1-semialdehyde 2,1-aminomutase: Ga0123461_1627.
- 5-Aminolevulinate <=> Porphobilinogen. 2 5-Aminolevulinate <=> Porphobilinogen + 2 H2O (R00036, EC 4.2.1.24). Catalysed by porphobilinogen synthase: Ga0123461_0237.
- Porphobilinogen <=> Hydroxymethylbilane. 4 Porphobilinogen + H2O <=> Hydroxymethylbilane + 4 Ammonia (R00084, EC 2.5.1.61). Catalysed by hydroxymethylbilane synthase: Ga0123461_0034.
- Hydroxymethylbilane <=> Uroporphyrinogen III. Hydroxymethylbilane <=> Uroporphyrinogen III + H2O (R03165, EC 4.2.1.75). Catalysed by uroporphyrinogen-III synthase: Ga0123461_0236.
- Uroporphyrinogen III <=> Precorrin 2. 2 S-Adenosyl-L-methionine + Uroporphyrinogen III <=> 2 S-Adenosyl-L-homocysteine + Precorrin 2 (R03194, EC 2.1.1.107). Catalysed by uroporphyrin-III C-methyltransferase: Ga0123461_0267.
- 3-Phospho-D-glycerate <=> 3-Phosphonooxypyruvate. 3-Phospho-D-glycerate + NAD+ <=> 3-Phosphonooxypyruvate + NADH + H+ (R01513, EC 1.1.1.95). Catalysed by D-3-phosphoglycerate dehydrogenase / 2-oxoglutarate reductase: Ga0123461_1218.
- D-Fructose 6-phosphate <=> D-Fructose 1,6-bisphosphate. Diphosphate + D-Fructose 6-phosphate <=> Orthophosphate + D-Fructose 1,6-bisphosphate (R00764, EC 2.7.1.90). Catalysed by ATP-dependent phosphofructokinase / diphosphate-dependent phosphofructokinase: Ga0123461_1608.
- D-Ribose 5-phosphate <=> 5-Phospho-alpha-D-ribose 1-diphosphate. ATP + D-Ribose 5-phosphate <=> AMP + 5-Phospho-alpha-D-ribose 1-diphosphate (R01049, EC 2.7.6.1). Catalysed by ribose-phosphate pyrophosphokinase: Ga0123461_1570, Ga0123461_1933.
- Glutaconyl-1-CoA <=> Crotonoyl-CoA. Glutaconyl-1-CoA <=> Crotonoyl-CoA + CO2 (R03028, EC 1.3.8.6, 7.2.4.5). Catalysed by carboxybiotin decarboxylase: Ga0123461_1525.
- D-Lysine <=> 6-Amino-2-oxohexanoate. D-Lysine + 2-Oxo acid <=> 6-Amino-2-oxohexanoate + D-Amino acid (R02851, EC 2.6.1.21). Catalysed by D-alanine transaminase: Ga0123461_1478.
- L-Serine <=> O-Acetyl-L-serine. L-Serine + Acetyl-CoA <=> O-Acetyl-L-serine + CoA (R00586, EC 2.3.1.30). Catalysed by serine O-acetyltransferase: Ga0123461_2134.
- Hydrogen sulfide + O-Acetyl-L-serine <=> Acetate + L-Cysteine. O-Acetyl-L-serine + Hydrogen sulfide <=> L-Cysteine + Acetate (R00897, EC 2.5.1.47). Catalysed by cysteine synthase: Ga0123461_2036.
- L-Serine <=> 5,10-Methylenetetrahydromethanopterin. L-Serine + 5,6,7,8-Tetrahydromethanopterin <=> 5,10-Methylenetetrahydromethanopterin + Glycine + H2O (R09099, EC 2.1.2.1). Catalysed by glycine hydroxymethyltransferase: Ga0123461_1016.
- 2-Phospho-D-glycerate <=> 3-Phospho-D-glycerate (R01518, EC 5.4.2.12). Catalysed by 2,3-bisphosphoglycerate-independent phosphoglycerate mutase: Ga0123461_2095.
- alpha-D-Glucose 6-phosphate <=> beta-D-Fructose 6-phosphate (R02740, EC 5.3.1.9). Catalysed by glucose-6-phosphate isomerase: Ga0123461_1598.
- 4-Hydroxybenzoate <=> Phenol. 4-Hydroxybenzoate <=> Phenol + CO2 (R01238, EC 4.1.1.61). Catalysed by flavin prenyltransferase: Ga0123461_1069.
- L-Aspartate 4-semialdehyde <=> (2S,4S)-4-Hydroxy-2,3,4,5-tetrahydrodipicolinate. L-Aspartate 4-semialdehyde + Pyruvate <=> (2S,4S)-4-Hydroxy-2,3,4,5-tetrahydrodipicolinate + H2O (R10147, EC 4.3.3.7). Catalysed by 4-hydroxy-tetrahydrodipicolinate synthase: Ga0123461_0675.
- 3-Hydroxypimeloyl-CoA <=> 3-Oxopimeloyl-CoA. 3-Hydroxypimeloyl-CoA + NAD+ <=> 3-Oxopimeloyl-CoA + NADH + H+ (R05305, EC 1.1.1.35). Catalysed by 3-hydroxyacyl-CoA dehydrogenase / enoyl-CoA hydratase / 3-hydroxybutyryl-CoA epimerase: Ga0123461_1721.
- 3-Oxopimeloyl-CoA <=> Glutaryl-CoA. 3-Oxopimeloyl-CoA + CoA <=> Glutaryl-CoA + Acetyl-CoA (R05586, EC 2.3.1.16). Catalysed by acetyl-CoA acyltransferase: Ga0123461_1722.
- Ammonia <=> L-Glutamine. ATP + L-Glutamate + Ammonia <=> ADP + Orthophosphate + L-Glutamine (R00253, EC 6.3.1.2). Catalysed by glutamine synthetase: Ga0123461_0766, Ga0123461_1492.
- 3'-Phosphoadenylyl sulfate <=> Adenylyl sulfate. 3'-Phosphoadenylyl sulfate + H2O <=> Adenylyl sulfate + Orthophosphate (R00508, EC 3.1.3.7). Catalysed by bifunctional oligoribonuclease and PAP phosphatase NrnA: Ga0123461_1359.
- Hydrogen sulfide <=> Polysulfide. n Hydrogen sulfide + n Quinone <=> Polysulfide + n Hydroquinone (R10152, EC 1.8.5.4). Catalysed by sulfide:quinone oxidoreductase: Ga0123461_1035.
- D-Glucose 1-phosphate <=> UDP-glucose. UTP + D-Glucose 1-phosphate <=> Diphosphate + UDP-glucose (R00289, EC 2.7.7.9). Catalysed by UTP--glucose-1-phosphate uridylyltransferase: Ga0123461_0045, Ga0123461_1714.
- UDP-glucose <=> UDP-glucuronate. UDP-glucose + H2O + 2 NAD+ <=> UDP-glucuronate + 2 NADH + 2 H+ (R00286, EC 1.1.1.22). Catalysed by UDPglucose 6-dehydrogenase: Ga0123461_1231.
- O-Phospho-L-serine <=> L-Serine. O-Phospho-L-serine + H2O <=> L-Serine + Orthophosphate (R00582, EC 3.1.3.3). Catalysed by phosphoserine phosphatase: Ga0123461_1953.
- D-Fructose 1-phosphate <=> Glycerone phosphate. D-Fructose 1-phosphate <=> Glycerone phosphate + D-Glyceraldehyde (R02568, EC 4.1.2.13). Catalysed by fructose-bisphosphate aldolase, class II: Ga0123461_1615.
- beta-D-Glucose <=> beta-D-Glucose 6-phosphate. ATP + beta-D-Glucose <=> ADP + beta-D-Glucose 6-phosphate (R01600, EC 2.7.1.2). Catalysed by glucokinase: Ga0123461_1600.
- alpha-D-Glucose <=> alpha-D-Glucose 6-phosphate. ATP + alpha-D-Glucose <=> ADP + alpha-D-Glucose 6-phosphate (R01786, EC 2.7.1.2). Catalysed by glucokinase: Ga0123461_1600.
- D-Glucose 1-phosphate <=> alpha-D-Glucose 6-phosphate (R00959, EC 5.4.2.2). Catalysed by phosphoglucomutase: Ga0123461_0989; phosphomannomutase / phosphoglucomutase: Ga0123461_1567.
- Benzoyl phosphate <=> Benzoate. Benzoyl phosphate + H2O <=> Benzoate + Orthophosphate (R01421, EC 3.6.1.7). Catalysed by acylphosphatase: Ga0123461_2282.
- L-Homoserine <=> O-Phospho-L-homoserine. ATP + L-Homoserine <=> ADP + O-Phospho-L-homoserine (R01771, EC 2.7.1.39). Catalysed by homoserine kinase type II: Ga0123461_2074.
- O-Phospho-L-homoserine <=> L-Threonine. O-Phospho-L-homoserine + H2O <=> L-Threonine + Orthophosphate (R01466, EC 4.2.3.1). Catalysed by threonine synthase: Ga0123461_0972, Ga0123461_2039.
- L-Homoserine <=> L-Aspartate 4-semialdehyde. L-Homoserine + NAD+ <=> L-Aspartate 4-semialdehyde + NADH + H+ (R01773, EC 1.1.1.3). Catalysed by homoserine dehydrogenase: Ga0123461_0971.
- L-Homoserine <=> L-Aspartate 4-semialdehyde. L-Homoserine + NADP+ <=> L-Aspartate 4-semialdehyde + NADPH + H+ (R01775, EC 1.1.1.3). Catalysed by homoserine dehydrogenase: Ga0123461_0971.
- L-Homoserine <=> O-Succinyl-L-homoserine. Succinyl-CoA + L-Homoserine <=> CoA + O-Succinyl-L-homoserine (R01777, EC 2.3.1.46). Catalysed by homoserine O-succinyltransferase/O-acetyltransferase: Ga0123461_1660.
- N-Succinyl-LL-2,6-diaminoheptanedioate <=> LL-2,6-Diaminoheptanedioate. N-Succinyl-LL-2,6-diaminoheptanedioate + H2O <=> Succinate + LL-2,6-Diaminoheptanedioate (R02734, EC 3.5.1.18). Catalysed by succinyl-diaminopimelate desuccinylase: Ga0123461_0544.
- LL-2,6-Diaminoheptanedioate <=> meso-2,6-Diaminoheptanedioate (R02735, EC 5.1.1.7). Catalysed by diaminopimelate epimerase: Ga0123461_0542.
- L-Fuculose 1-phosphate <=> (S)-Lactaldehyde + Glycerone phosphate. L-Fuculose 1-phosphate <=> Glycerone phosphate + (S)-Lactaldehyde (R02262, EC 4.1.2.17). Catalysed by L-fuculose-phosphate aldolase: Ga0123461_1764.
- 7-Methyl-3-oxo-6-octenoyl-CoA <=> 5-Methylhex-4-enoyl-CoA + Acetyl-CoA. 7-Methyl-3-oxo-6-octenoyl-CoA + CoA <=> 5-Methylhex-4-enoyl-CoA + Acetyl-CoA (R08091, EC 2.3.1.16). Catalysed by acetyl-CoA acyltransferase: Ga0123461_1722.
- (2E)-5-Methylhexa-2,4-dienoyl-CoA <=> 3-Hydroxy-5-methylhex-4-enoyl-CoA. (2E)-5-Methylhexa-2,4-dienoyl-CoA + H2O <=> 3-Hydroxy-5-methylhex-4-enoyl-CoA (R08093, EC 4.2.1.17). Catalysed by 3-hydroxyacyl-CoA dehydrogenase / enoyl-CoA hydratase / 3-hydroxybutyryl-CoA epimerase: Ga0123461_1721.
- 3-Hydroxy-5-methylhex-4-enoyl-CoA <=> 5-Methyl-3-oxo-4-hexenoyl-CoA. 3-Hydroxy-5-methylhex-4-enoyl-CoA + NAD+ <=> 5-Methyl-3-oxo-4-hexenoyl-CoA + NADH + H+ (R08094, EC 1.1.1.35). Catalysed by 3-hydroxyacyl-CoA dehydrogenase / enoyl-CoA hydratase / 3-hydroxybutyryl-CoA epimerase: Ga0123461_1721.
- 5-Methyl-3-oxo-4-hexenoyl-CoA <=> 3-Methylcrotonyl-CoA. 5-Methyl-3-oxo-4-hexenoyl-CoA + CoA <=> 3-Methylcrotonyl-CoA + Acetyl-CoA (R08095, EC 2.3.1.16). Catalysed by acetyl-CoA acyltransferase: Ga0123461_1722.
- O-Phospho-L-serine <=> 3-Phosphonooxypyruvate. O-Phospho-L-serine + 2-Oxoglutarate <=> 3-Phosphonooxypyruvate + L-Glutamate (R04173, EC 2.6.1.52). Catalysed by phosphoserine aminotransferase: Ga0123461_1195.
- 2,3,4,5-Tetrahydrodipicolinate <=> (2S,4S)-4-Hydroxy-2,3,4,5-tetrahydrodipicolinate. 2,3,4,5-Tetrahydrodipicolinate + NAD+ + H2O <=> (2S,4S)-4-Hydroxy-2,3,4,5-tetrahydrodipicolinate + NADH + H+ (R04198, EC 1.17.1.8). Catalysed by 4-hydroxy-tetrahydrodipicolinate reductase: Ga0123461_0824.
- 2,3,4,5-Tetrahydrodipicolinate <=> (2S,4S)-4-Hydroxy-2,3,4,5-tetrahydrodipicolinate. 2,3,4,5-Tetrahydrodipicolinate + NADP+ + H2O <=> (2S,4S)-4-Hydroxy-2,3,4,5-tetrahydrodipicolinate + NADPH + H+ (R04199, EC 1.17.1.8). Catalysed by 4-hydroxy-tetrahydrodipicolinate reductase: Ga0123461_0824.
- 2,3,4,5-Tetrahydrodipicolinate <=> N-Succinyl-2-L-amino-6-oxoheptanedioate. Succinyl-CoA + 2,3,4,5-Tetrahydrodipicolinate + H2O <=> CoA + N-Succinyl-2-L-amino-6-oxoheptanedioate (R04365, EC 2.3.1.117). Catalysed by 2,3,4,5-tetrahydropyridine-2,6-dicarboxylate N-succinyltransferase: Ga0123461_0243.
- N-Succinyl-LL-2,6-diaminoheptanedioate <=> N-Succinyl-2-L-amino-6-oxoheptanedioate. N-Succinyl-LL-2,6-diaminoheptanedioate + 2-Oxoglutarate <=> N-Succinyl-2-L-amino-6-oxoheptanedioate + L-Glutamate (R04475, EC 2.6.1.17). Catalysed by acetylornithine/N-succinyldiaminopimelate aminotransferase: Ga0123461_2437.
- Benzoylacetyl-CoA <=> Benzoyl-CoA. Benzoylacetyl-CoA + CoA <=> Benzoyl-CoA + Acetyl-CoA (R05506, EC 2.3.1.16). Catalysed by acetyl-CoA acyltransferase: Ga0123461_1722.
- Phenylpropanoate <=> cis-3-(Carboxy-ethyl)-3,5-cyclo-hexadiene-1,2-diol. Phenylpropanoate + Oxygen + NADH + H+ <=> cis-3-(Carboxy-ethyl)-3,5-cyclo-hexadiene-1,2-diol + NAD+ (R06782, EC 1.14.12.19). Catalysed by 3-phenylpropionate/trans-cinnamate dioxygenase ferredoxin component: Ga0123461_0086.
- Trinitrotoluene <=> 4-Hydroxylamino-2,6-dinitrotoluene. Trinitrotoluene + 2 NADPH + 2 H+ <=> 4-Hydroxylamino-2,6-dinitrotoluene + 2 NADP+ + H2O (R08014, EC 1.-.-.-). Catalysed by N-ethylmaleimide reductase: Ga0123461_0502.
- 2,4-Diamino-6-nitrotoluene <=> 2,4-Diamino-6-hydroxylaminotoluene (R08034, EC 1.2.7.1). Catalysed by pyruvate ferredoxin oxidoreductase alpha subunit: Ga0123461_0685; pyruvate ferredoxin oxidoreductase beta subunit: Ga0123461_0684; pyruvate ferredoxin oxidoreductase gamma subunit: Ga0123461_0686.
- Trinitrotoluene <=> 4-Hydroxylamino-2,6-dinitrotoluene. Trinitrotoluene + 2 NADH + 2 H+ <=> 4-Hydroxylamino-2,6-dinitrotoluene + 2 NAD+ + H2O (R08017, EC 1.-.-.-). Catalysed by N-ethylmaleimide reductase: Ga0123461_0502.
- Trinitrotoluene <=> 2-Hydroxylamino-4,6-dinitrotoluene. Trinitrotoluene + 2 NADH + 2 H+ <=> 2-Hydroxylamino-4,6-dinitrotoluene + 2 NAD+ + H2O (R08042, EC 1.-.-.-). Catalysed by N-ethylmaleimide reductase: Ga0123461_0502.
- 3,24-Dioxocholest-4-en-26-oyl-CoA <=> 3-Oxochol-4-en-24-oyl-CoA. 3,24-Dioxocholest-4-en-26-oyl-CoA + CoA <=> 3-Oxochol-4-en-24-oyl-CoA + Propanoyl-CoA (R13467, EC 2.3.1.16). Catalysed by acetyl-CoA acyltransferase: Ga0123461_1722.
- 3,22-Dioxochol-4-en-24-oyl-CoA <=> 3-Oxopregnene-20-carboxyl-CoA. 3,22-Dioxochol-4-en-24-oyl-CoA + CoA <=> 3-Oxopregnene-20-carboxyl-CoA + Acetyl-CoA (R13471, EC 2.3.1.16). Catalysed by acetyl-CoA acyltransferase: Ga0123461_1722.
- 3-[(3aS,4S,5R,7aS)-5-Hydroxy-7a-methyl-1-oxooctahydro-1H-inden-4-yl]-3-oxopropanoyl-CoA <=> (3aS,4S,5R,7aS)-5-Hydroxy-7a-methyl-1-oxooctahydro-1H-indene-4-carboxyl-CoA + Acetyl-CoA. 3-[(3aS,4S,5R,7aS)-5-Hydroxy-7a-methyl-1-oxooctahydro-1H-inden-4-yl]-3-oxopropanoyl-CoA + CoA <=> (3aS,4S,5R,7aS)-5-Hydroxy-7a-methyl-1-oxooctahydro-1H-indene-4-carboxyl-CoA + Acetyl-CoA (R13479, EC 2.3.1.16). Catalysed by acetyl-CoA acyltransferase: Ga0123461_1722.
- 9-Carboxy-6-methyl-3,7-dioxononanoyl-CoA <=> 7-Carboxy-4-methyl-5-oxoheptanoyl-CoA. 9-Carboxy-6-methyl-3,7-dioxononanoyl-CoA + CoA <=> 7-Carboxy-4-methyl-5-oxoheptanoyl-CoA + Acetyl-CoA (R13483, EC 2.3.1.16). Catalysed by acetyl-CoA acyltransferase: Ga0123461_1722.

[Other genes on the map]
- Ga0123461_0869: ferredoxin, 2Fe-2S [K04755]

[Modules complete in this genome]
- Pentose phosphate pathway (Pentose phosphate cycle) (M00004)
- Pentose phosphate pathway, oxidative phase, glucose-6P => ribulose-5P (M00006)
- Pentose phosphate pathway, non-oxidative phase, fructose-6P => ribose-5P (M00007)
- Phosphate acetyltransferase-acetate kinase pathway, acetyl-CoA => acetate (M00579)
- Reductive pentose phosphate cycle (Calvin cycle) (M00165)
- CAM (Crassulacean acid metabolism), light (M00169)
